Pathway: Butanoate metabolism - Bordetella bronchiseptica 253
KEGG pathway bbh00650
Organism: Bordetella bronchiseptica 253 (Prokaryotes > Bacteria > Betaproteobacteria > Bordetella)
Projected from a reference pathway through KEGG orthologs, so not all of it need apply to this organism.
Class: Metabolism > Carbohydrate metabolism

## GABA (gamma-Aminobutyrate) shunt (module M00027, complete in this genome)
(1) L-Glutamate => 4-Aminobutanoate. L-Glutamate <=> 4-Aminobutanoate + CO2 (R00261, EC 4.1.1.15). Catalysed by glutamate decarboxylase: BN112_0474.
(2) 4-Aminobutanoate <=> Succinate semialdehyde. 4-Aminobutanoate + 2-Oxoglutarate <=> Succinate semialdehyde + L-Glutamate (R01648, EC 2.6.1.19). Catalysed by 4-aminobutyrate aminotransferase / (S)-3-amino-2-methylpropionate transaminase / 5-aminovalerate transaminase: BN112_1635. Alternatively: 4-Aminobutanoate + Pyruvate <=> Succinate semialdehyde + L-Alanine (R10178, EC 2.6.1.96). Catalysed by 4-aminobutyrate---pyruvate transaminase: BN112_1642.
(3) Succinate semialdehyde => Succinate. Succinate semialdehyde + NAD+ + H2O <=> Succinate + NADH + H+ (R00713, EC 1.2.1.16). Catalysed by succinate-semialdehyde dehydrogenase / glutarate-semialdehyde dehydrogenase: gabD (BN112_1709), gabG (BN112_0175), gabD (BN112_3095), BN112_3372, gabD (BN112_4803), BN112_4098. Alternatively: Succinate semialdehyde + NADP+ + H2O <=> Succinate + NADPH + H+ (R00714, EC 1.2.1.16, 1.2.1.79). Catalysed by succinate-semialdehyde dehydrogenase / glutarate-semialdehyde dehydrogenase: gabD, gabG, BN112_3372, BN112_4098.

## Ketone body biosynthesis, acetyl-CoA => acetoacetate/3-hydroxybutyrate/acetone (module M00088, partly present)
(1) Acetyl-CoA <=> Acetoacetyl-CoA. 2 Acetyl-CoA <=> CoA + Acetoacetyl-CoA (R00238, EC 2.3.1.9). Catalysed by acetyl-CoA C-acetyltransferase: BN112_1720, BN112_0577, BN112_2825, BN112_2875, BN112_1167, BN112_2770, BN112_0942, BN112_3478, BN112_4817, BN112_4165, BN112_2861.
(2) Acetoacetyl-CoA + Acetyl-CoA => (S)-3-Hydroxy-3-methylglutaryl-CoA. Reaction R01978. No gene is listed for this step.
(3) (S)-3-Hydroxy-3-methylglutaryl-CoA => Acetoacetate + Acetyl-CoA. (S)-3-Hydroxy-3-methylglutaryl-CoA <=> Acetyl-CoA + Acetoacetate (R01360, EC 4.1.3.4). Catalysed by hydroxymethylglutaryl-CoA lyase: hmgcL (BN112_3174), BN112_2908, hmgL (BN112_2721), hmgL (BN112_0926), BN112_2807.
(4) Acetoacetate <=> (R)-3-Hydroxybutanoate. (R)-3-Hydroxybutanoate + NAD+ <=> Acetoacetate + NADH + H+ (R01361, EC 1.1.1.30). Catalysed by 3-hydroxybutyrate dehydrogenase: BN112_4524, BN112_4330.
(5) From the product of step 3: Acetoacetate => Acetone. Reaction R01366. No gene is listed for this step.

## Further reactions
- Acetoacetate <=> Acetoacetyl-CoA. Succinyl-CoA + Acetoacetate <=> Succinate + Acetoacetyl-CoA (R00410, EC 2.8.3.5). Catalysed by 3-oxoacid CoA-transferase subunit A: scoA (BN112_3052), BN112_4698; 3-oxoacid CoA-transferase subunit B: scoB (BN112_3053), BN112_4699.
- Succinate <=> Fumarate. Quinone + Succinate <=> Hydroquinone + Fumarate (R02164, EC 1.3.5.1). Catalysed by succinate dehydrogenase flavoprotein subunit: sdhA (BN112_4736); succinate dehydrogenase iron-sulfur subunit: sdhB (BN112_4737); succinate dehydrogenase cytochrome b subunit: sdhC (BN112_4734); succinate dehydrogenase membrane anchor subunit: sdhD (BN112_4735).
- (R)-Malate <=> Pyruvate. (R)-Malate + NAD+ <=> Pyruvate + CO2 + NADH + H+ (R00215, EC 1.1.1.83). Catalysed by tartrate dehydrogenase/decarboxylase / D-malate dehydrogenase: BN112_1629, BN112_3883.
- Pyruvate => (S)-2-Acetolactate. (S)-2-Acetolactate + CO2 <=> 2 Pyruvate (R00226, EC 2.2.1.6). Catalysed by acetolactate synthase I/II/III large subunit: BN112_2520, ilvG (BN112_2032), BN112_2035, ilvB (BN112_3065), BN112_3077, BN112_2692, ilvG (BN112_0465), ilvB (BN112_0936), BN112_3458, BN112_4593, ilvI (BN112_4528), BN112_2244; acetolactate synthase I/III small subunit: ilvH (BN112_4529).
- Diacetyl => (S)-Acetoin. Diacetyl + NADH + H+ <=> (S)-Acetoin + NAD+ (R09078, EC 1.1.1.304). Catalysed by meso-butanediol dehydrogenase / (S,S)-butanediol dehydrogenase / diacetyl reductase: BN112_0517.
- (S)-Acetoin <=> (S,S)-Butane-2,3-diol. (S,S)-Butane-2,3-diol + NAD+ <=> (S)-Acetoin + NADH + H+ (R03707, EC 1.1.1.76). Catalysed by meso-butanediol dehydrogenase / (S,S)-butanediol dehydrogenase / diacetyl reductase: BN112_0517.
- Crotonoyl-CoA <=> (S)-3-Hydroxybutanoyl-CoA. (S)-3-Hydroxybutanoyl-CoA <=> Crotonoyl-CoA + H2O (R03026, EC 4.2.1.150, 4.2.1.17). Catalysed by enoyl-CoA hydratase: BN112_3809; short-chain-enoyl-CoA hydratase: BN112_3667, BN112_4111, BN112_3719, BN112_3624, BN112_2241, BN112_1445, BN112_2361, BN112_2409, BN112_2418, BN112_2771, BN112_1959; 3-hydroxyacyl-CoA dehydrogenase / enoyl-CoA hydratase / 3-hydroxybutyryl-CoA epimerase: BN112_1721.
- (S)-3-Hydroxybutanoyl-CoA <=> Acetoacetyl-CoA. (S)-3-Hydroxybutanoyl-CoA + NAD+ <=> Acetoacetyl-CoA + NADH + H+ (R01975, EC 1.1.1.35). Catalysed by 3-hydroxyacyl-CoA dehydrogenase / enoyl-CoA hydratase / 3-hydroxybutyryl-CoA epimerase: BN112_1721; 3-hydroxyacyl-CoA dehydrogenase: BN112_1723.
- (S)-3-Hydroxybutanoyl-CoA <=> Acetoacetyl-CoA. (S)-3-Hydroxybutanoyl-CoA + NADP+ <=> Acetoacetyl-CoA + NADPH + H+ (R01976, EC 1.1.1.157). Catalysed by 3-hydroxybutyryl-CoA dehydrogenase: BN112_2995, BN112_1960, BN112_0263, paaH (BN112_3840).
- (S)-3-Hydroxybutanoyl-CoA <=> (R)-3-Hydroxybutanoyl-CoA (R03276, EC 5.1.2.3). Catalysed by 3-hydroxyacyl-CoA dehydrogenase / enoyl-CoA hydratase / 3-hydroxybutyryl-CoA epimerase: BN112_1721.
- (R)-3-Hydroxybutanoyl-CoA <=> Acetoacetyl-CoA. (R)-3-Hydroxybutanoyl-CoA + NADP+ <=> Acetoacetyl-CoA + NADPH + H+ (R01977, EC 1.1.1.36). Catalysed by acetoacetyl-CoA reductase: phbB (BN112_4769).
- (R)-3-Hydroxybutanoyl-CoA <=> Crotonoyl-CoA. (R)-3-Hydroxybutanoyl-CoA <=> Crotonoyl-CoA + H2O (R03027, EC 4.2.1.55). Catalysed by 3-hydroxybutyryl-CoA dehydratase: BN112_2302.
- (R)-3-Hydroxybutanoyl-CoA <=> Poly-beta-hydroxybutyrate. n (R)-3-Hydroxybutanoyl-CoA <=> Poly-beta-hydroxybutyrate + n CoA (R04254, EC 2.3.1.304). Catalysed by poly[(R)-3-hydroxyalkanoate] polymerase subunit PhaC: phbC (BN112_4768).
- Poly-beta-hydroxybutyrate <=> (R)-3-((R)-3-Hydroxybutanoyloxy)butanoate. Poly-beta-hydroxybutyrate + H2O <=> Poly[(R)-3-hydroxybutanoate]x + (R)-3-((R)-3-Hydroxybutanoyloxy)butanoate (R05118, EC 3.1.1.75). Catalysed by poly(3-hydroxybutyrate) depolymerase: BN112_4632.
- 4-Hydroxybutanoic acid <=> Succinate semialdehyde. 4-Hydroxybutanoic acid + NAD+ <=> Succinate semialdehyde + NADH + H+ (R01644, EC 1.1.1.61). Catalysed by 4-hydroxybutyrate dehydrogenase: gbd (BN112_1980); 4-hydroxybutyrate dehydrogenase / sulfolactaldehyde 3-reductase: BN112_4333.
- Maleic acid <=> Fumarate (R01087, EC 5.2.1.1). Catalysed by maleate isomerase: maiA (BN112_3145), BN112_2860, maiA (BN112_1736), BN112_2478, BN112_1929.
- Succinyl-CoA <=> Succinate. Succinyl-CoA + Acetate <=> Acetyl-CoA + Succinate (R10343, EC 2.8.3.18). Catalysed by succinyl-CoA:acetate CoA-transferase: BN112_1654.
- meso-2,3-Butanediol <=> (R)-Acetoin. meso-2,3-Butanediol + NAD+ <=> (R)-Acetoin + NADH + H+ (R10505, EC 1.1.1.-). Catalysed by meso-butanediol dehydrogenase / (S,S)-butanediol dehydrogenase / diacetyl reductase: BN112_0517.

## Compounds on the reference map, across all species
Pyruvate; Acetyl-CoA; L-Glutamate; 2-Oxoglutarate; Succinate; Succinyl-CoA; Fumarate; Methanol; Butanoyl-CoA; Acetoacetate; Acetone; Succinate semialdehyde; Butanoic acid; Acetoacetyl-CoA; 4-Aminobutanoate; (S)-3-Hydroxy-3-methylglutaryl-CoA; (R)-Malate; Diacetyl; (R)-Acetoin; Crotonoyl-CoA; 4-Hydroxybutanoic acid; (R)-3-Hydroxybutanoate; (S)-3-Hydroxybutanoyl-CoA; Maleic acid; Butanal; (S)-Acetoin; Propan-2-ol; Vinylacetyl-CoA; Glutaconyl-1-CoA; Butanoylphosphate; 2-Hydroxyglutarate; (R,R)-Butane-2,3-diol; (S,S)-Butane-2,3-diol; 2-Hydroxyglutaryl-CoA; (R)-3-Hydroxybutanoyl-CoA; (R)-3-((R)-3-Hydroxybutanoyloxy)butanoate; (S)-2-Acetolactate; 1-Butanol; Poly-beta-hydroxybutyrate; 3-Butynoate; 3-Butyn-1-al; 3-Butyn-1-ol; 4-Hydroxybutyryl-CoA; Methyl acetate; meso-2,3-Butanediol; Propane; Butane

## Modules complete in this genome
- GABA (gamma-Aminobutyrate) shunt (M00027)

## Related pathways
- Glycolysis / Gluconeogenesis; Citrate cycle (TCA cycle); Alanine, aspartate and glutamate metabolism; Arginine and proline metabolism; Pyruvate metabolism; Vitamin B6 metabolism
